One subsystem of 1702221.0 (lanl/friendlyNets), a genome-scale metabolic model of Faecalibaculum rodentium: 3 reactions and 4 genes.
The model file names no subsystems; reactions are grouped by the subsystem or pathway that their identifiers have in BiGG, VMH, KEGG or MetaCyc, so a group may be only a fragment of its pathway.

- (R)-3-Hydroxybutanoyl-CoA <=> Crotonyl-CoA + H2O in the cytosol. (3R)-3-Hydroxybutanoyl-CoA hydro-lyase (EC 4.2.1.55), encoded by aalo17_RS05355 [WP_067556547.1].
- 4-Hydroxy-2-oxoglutarate <=> Pyruvate + Glyoxalate in the cytosol. 4-hydroxy-2-oxoglutarate glyoxylate-lyase (pyruvate-forming) (EC 4.1.3.16, 4.1.3.42), encoded by (eda [WP_067554763.1] or WP_067560286.1) and (eda [WP_067554763.1] or WP_067560286.1).
- 2-Phosphoglycolate + H2O => Glycolate + Phosphate in the cytosol. 2-Phosphoglycolate phosphohydrolase (EC 3.1.3.18), encoded by aalo17_RS06010 [WP_082743273.1].

Genes: aalo17_RS05355, eda, WP_067560286.1, aalo17_RS06010

Subsystem: Glyoxylate and dicarboxylate metabolism